BA (cumbof/muODE): S-(6-hydroxy-4-methylhexan-4-yl)-L-cysteinylglycine degradation
Organism: an organism or community that the file does not name
7 reactions and 6 genes.

1. L-Cysteine hydrogen-sulfide-lyase (deaminating; pyruvate-forming), EC 4.4.1.13
   H2O + L-Cysteine → H+ + Pyruvate + NH3 + H2S  (cytosol)
   Genes: AP009256_1_1214 or AP009256_1_431 or AP009256_1_508 or AP009256_1_526 or AP009256_1_618 or AP009256_1_656

2. L-Cystine L-Cysteine-lyase (deaminating), EC 4.4.1.13
   H2O + L-Cystine ⇌ Pyruvate + NH3 + Thiocysteine  (cytosol)
   Genes: AP009256_1_1214 or AP009256_1_431 or AP009256_1_508 or AP009256_1_526 or AP009256_1_618 or AP009256_1_656

3. Cystathionine L-homocysteine-lyase (deaminating), EC 4.4.1.13
   H2O + Cystathionine → Pyruvate + NH3 + Homocysteine  (cytosol)
   Genes: AP009256_1_1214 or AP009256_1_431 or AP009256_1_508 or AP009256_1_526 or AP009256_1_618 or AP009256_1_656

4. Selenocystathionine L-homocysteine-lyase (deaminating), EC 4.4.1.13
   H2O + Selenocystathionine → Pyruvate + NH3 + Selenohomocysteine  (cytosol)
   Genes: AP009256_1_1214 or AP009256_1_431 or AP009256_1_508 or AP009256_1_526 or AP009256_1_618 or AP009256_1_656

5. S-Alkyl-L-cysteine alkylthiol-lyase (deaminating), EC 4.4.1.13
   H2O + H+ + S-Alkyl-L-cysteine → Pyruvate + NH3 + Alkyl thiol  (cytosol)
   Genes: AP009256_1_1214 or AP009256_1_431 or AP009256_1_508 or AP009256_1_526 or AP009256_1_618 or AP009256_1_656

6. RS-CH2-CH(NH3+)COO- thiol-lyase (deaminating), EC 4.4.1.13
   H2O + H+ + S-Aryl-L-cysteine → Pyruvate + NH3 + RSH  (cytosol)
   Genes: AP009256_1_1214 or AP009256_1_431 or AP009256_1_508 or AP009256_1_526 or AP009256_1_618 or AP009256_1_656

7. L-cystathionine L-homocysteine-lyase (deaminating; pyruvate-forming), EC 4.4.1.13
   H2O + (2R)-2-azaniumyl-4-{[(2R)-2-azaniumyl-2-carboxylatoethyl]sulfanyl}butanoate → Pyruvate + NH3 + Homocysteine  (cytosol)
   Genes: AP009256_1_1214 or AP009256_1_431 or AP009256_1_508 or AP009256_1_526 or AP009256_1_618 or AP009256_1_656